PWY-8184 in an organism or community that the file does not name
Subsystem of Mada85 (Talon-Jost/SynCom), a genome-scale metabolic model of an organism or community that the file does not name. It holds 3 reactions and 1 gene.

- 2-Oxoglutarate + L-Leucine <=> L-Glutamate + 4MOP in the cytosol. L-Leucine:2-oxoglutarate aminotransferase (EC 2.6.1.42), encoded by gnl_DSMZ_unitig_0_quiver_consensus_943198_944280.
- 2-Oxoglutarate + L-Valine <=> L-Glutamate + 3-Methyl-2-oxobutanoate in the cytosol. L-Valine:2-oxoglutarate aminotransferase (EC 2.6.1.42), encoded by gnl_DSMZ_unitig_0_quiver_consensus_943198_944280.
- 2-Oxoglutarate + L-Isoleucine <=> L-Glutamate + 3MOP in the cytosol. L-Isoleucine:2-oxoglutarate aminotransferase (EC 2.6.1.42), encoded by gnl_DSMZ_unitig_0_quiver_consensus_943198_944280.